Glyoxylate and dicarboxylate metabolism in an organism or community that the file does not name
Subsystem of model (segrelab/GEM-hot1a3), a genome-scale metabolic model of an organism or community that the file does not name. It holds 11 reactions and 17 genes.
The model file names no subsystems; reactions are grouped by the subsystem or pathway that their identifiers have in BiGG, VMH, KEGG or MetaCyc, so a group may be only a fragment of its pathway.

1. (R)-Glycerate:NAD+ oxidoreductase, EC 1.1.1.60
   NAD + Glycerate <-> NADH + H+ + Tartronate semialdehyde  (cytosol)
   Genes: ACZ81_RS09945

2. hydroxypyruvate aldose-ketose-isomerase, EC 5.3.1.22
   Hydroxypyruvate <-> Tartronate semialdehyde  (cytosol)
   Genes: ACZ81_RS01575

3. (R)-Glycerate:NADP+ oxidoreductase, EC 1.1.1.60
   NADP + Glycerate <-> NADPH + H+ + Tartronate semialdehyde  (cytosol)
   Genes: ACZ81_RS09945

4. isocitrate glyoxylate-lyase (succinate-forming), EC 4.1.3.1
   Isocitrate -> Succinate + Glyoxalate  (cytosol)
   Genes: ACZ81_RS13685

5. aldehyde dehydrogenase (glyoxylate, NAD)
   H2O + NAD + Glyoxalate <-> NADH + 2 H+ + Oxalate  (cytosol)
   Genes: ACZ81_RS15990 and ACZ81_RS02375

6. 4-hydroxy-2-oxoglutarate glyoxylate-lyase (pyruvate-forming), EC 4.1.3.16, 4.1.3.42
   4-Hydroxy-2-oxoglutarate <-> Pyruvate + Glyoxalate  (cytosol)
   Genes: ACZ81_RS11890 and ACZ81_RS11735

7. hydrogen-peroxide:hydrogen-peroxide oxidoreductase, EC 1.11.1.6, 1.11.1.21
   2 H2O + O2 -> 2 H2O2  (cytosol)
   Genes: (ACZ81_RS16920 and ACZ81_RS02015 and ACZ81_RS11995) or (ACZ81_RS16920 and ACZ81_RS02015 and ACZ81_RS11995) or ACZ81_RS16130

8. 10-Formyltetrahydrofolate amidohydrolase, EC 3.5.1.10
   H2O + 10-Formyltetrahydrofolate -> Formate + H+ + Tetrahydrofolate  (cytosol)
   Genes: ACZ81_RS01760 and ACZ81_RS01750

9. Formate:NAD+ oxidoreductase, EC 1.17.1.9, 1.2.1.2
   NAD + Formate -> NADH + CO2  (cytosol)
   Genes: ACZ81_RS08470

10. L-Glutamate:ferredoxin oxidoreductase (transaminating), EC 1.4.7.1
   2 L-Glutamate + 2 Oxidizedferredoxin <-> 2-Oxoglutarate + L-Glutamine + 2 H+ + 2 Reducedferredoxin  (cytosol)
   Genes: ACZ81_RS10350

11. 2-Phosphoglycolate phosphohydrolase, EC 3.1.3.18
   H2O + 2-Phosphoglycolate -> Phosphate + Glycolate  (cytosol)
   Genes: ACZ81_RS10880 or ACZ81_RS08530

Genes: ACZ81_RS09945, ACZ81_RS13685, ACZ81_RS01575, ACZ81_RS15990, ACZ81_RS02375, ACZ81_RS16920, ACZ81_RS02015, ACZ81_RS11995, ACZ81_RS16130, ACZ81_RS11890, ACZ81_RS11735, ACZ81_RS01760, ACZ81_RS01750, ACZ81_RS10350, ACZ81_RS08470, ACZ81_RS10880, ACZ81_RS08530